AGORA2 Staphylococcus aureus subsp aureus EMRSA16: Fructose and mannose metabolism
Organism: Staphylococcus aureus subsp aureus EMRSA16
6 reactions and 6 genes.

- D-Fructose 1-phosphate <=> Dihydroxyacetone phosphate + D-Glyceraldehyde in the cytosol. D-Fructose 1-Phosphate D-Glyceraldehyde-3-Phosphate-Lyase (EC 4.1.2.13), encoded by SIAG_RS15525.
- ATP + D-Mannose => ADP + H+ + D-Mannose 6-phosphate in the cytosol. Hexokinase (D-Mannose:ATP) (EC 2.7.1.1, 2.7.1.7), no gene assigned.
- D-Mannose 6-phosphate <=> D-Fructose 6-phosphate in the cytosol. Mannose-6-Phosphate Isomerase (EC 5.3.1.8), encoded by SIAG_RS18015 or SIAG_RS15620.
- D-Mannitol 1-phosphate + NAD+ <=> D-Fructose 6-phosphate + H+ + NADH in the cytosol. mannitol-1-phosphate 5-dehydrogenase (EC 1.1.1.17), encoded by SIAG_RS15675.
- D-Mannose 1-phosphate <=> D-Mannose 6-phosphate in the cytosol. Phosphomannomutase (EC 5.4.2.8), encoded by SIAG_RS17315.
- ATP + D-Fructose => ADP + D-Fructose 6-phosphate + H+ in the cytosol. Hexokinase (D-Fructose:ATP) (EC 2.7.1.1, 2.7.1.4), encoded by SIAG_RS15095.